# Metabolic pathways - Edaphobacter albus (part 6 of 6)
KEGG pathway edg01100
Organism: Edaphobacter albus (Prokaryotes > Bacteria > Acidobacteriota > Edaphobacter)
The steps and any description are KEGG's general ones. This genome's genes are matched to them by orthology.

## Further reactions
- Thymine <=> Thymidine. Thymidine + Orthophosphate <=> Thymine + 2-Deoxy-D-ribose 1-phosphate (R01570, EC 2.4.2.2). Catalysed by pyrimidine-nucleoside phosphorylase: H7846_08780.
- Thymidine <=> dTMP. ATP + Thymidine <=> ADP + dTMP (R01567, EC 2.7.1.21). Catalysed by thymidine kinase: H7846_03855.
- dTTP <=> dTMP. dTTP + H2O <=> dTMP + Diphosphate (R11323, EC 3.6.1.9, 3.6.1.-). Catalysed by nucleoside triphosphate diphosphatase: mazG; nucleoside triphosphate pyrophosphatase: maf.
- 3-Hydroxypimeloyl-CoA <=> 3-Oxopimeloyl-CoA. 3-Hydroxypimeloyl-CoA + NAD+ <=> 3-Oxopimeloyl-CoA + NADH + H+ (R05305, EC 1.1.1.35). Catalysed by 3-hydroxyacyl-CoA dehydrogenase: H7846_08335.
- 3-Oxopimeloyl-CoA <=> Glutaryl-CoA. 3-Oxopimeloyl-CoA + CoA <=> Glutaryl-CoA + Acetyl-CoA (R05586, EC 2.3.1.16). Catalysed by acetyl-CoA acyltransferase: H7846_08340.
- HCO3- <=> CO2. HCO3- + H+ <=> CO2 + H2O (R10092, EC 4.2.1.1). Catalysed by carbonic anhydrase: H7846_02740, H7846_05845, H7846_14130.
- Starch <=> alpha-D-Glucose. Starch + H2O <=> D-Glucose + Starch (R01790, EC 3.2.1.3). Catalysed by glucoamylase: H7846_05540.
- Starch <=> Dextrin. Starch <=> Dextrin + Maltose (R02112, EC 3.2.1.1). Catalysed by maltose alpha-D-glucosyltransferase / alpha-amylase: treS (H7846_04815).
- Maltodextrin <=> Maltose. Maltodextrin + H2O <=> Maltose (R11262, EC 3.2.1.1). Catalysed by maltose alpha-D-glucosyltransferase / alpha-amylase: treS.
- Maltose <=> D-Glucose. Maltose + H2O <=> 2 D-Glucose (R00028, EC 3.2.1.20). Catalysed by alpha-glucosidase: H7846_11960, H7846_13675.
- Maltose <=> alpha,alpha-Trehalose (R01557, EC 5.4.99.16). Catalysed by maltose alpha-D-glucosyltransferase / alpha-amylase: treS.
- Maltose <=> D-Glucose. Amylose + n D-Glucose <=> n Maltose (R05196, EC 2.4.1.25). Catalysed by 4-alpha-glucanotransferase: malQ.
- Tetrahydrobiopterin <=> 4a-Hydroxytetrahydrobiopterin. L-Phenylalanine + Tetrahydrobiopterin + Oxygen <=> L-Tyrosine + 4a-Hydroxytetrahydrobiopterin (R07211, EC 1.14.16.1). Catalysed by phenylalanine-4-hydroxylase: H7846_11380.
- 4a-Hydroxytetrahydrobiopterin <=> Dihydrobiopterin. 4a-Hydroxytetrahydrobiopterin <=> Dihydrobiopterin + H2O (R04734, EC 4.2.1.96). Catalysed by 4a-hydroxytetrahydrobiopterin dehydratase: H7846_08630.
- O-Acetyl-L-serine <=> S-Sulfo-L-cysteine. O-Acetyl-L-serine + Thiosulfate <=> S-Sulfo-L-cysteine + Acetate (R03132, EC 2.5.1.144). Catalysed by S-sulfo-L-cysteine synthase (O-acetyl-L-serine-dependent): H7846_14405.
- Naringenin <=> Naringenin 7-O-beta-D-glucoside. Naringenin 7-O-beta-D-glucoside + H2O <=> Naringenin + beta-D-Glucose (R13081, EC 3.2.1.21). Catalysed by beta-glucosidase: H7846_11150.
- (S)-4-Hydroxymandelonitrile <=> Dhurrin. Dhurrin + H2O <=> (S)-4-Hydroxymandelonitrile + beta-D-Glucose (R10035, EC 3.2.1.21). Catalysed by beta-glucosidase: H7846_11150.
- Galactosylceramide <=> Sulfatide. Sulfatide + H2O <=> Galactosylceramide + Sulfate (R04856, EC 3.1.6.1). Catalysed by arylsulfatase: H7846_14450.
- Reduced FMN <=> Prenylated FMNH2. Dimethylallyl phosphate + Reduced FMN <=> Prenylated FMNH2 + Orthophosphate (R11225, EC 2.5.1.129). Catalysed by flavin prenyltransferase: H7846_07655.
- L-Ribulose 5-phosphate <=> L-Ribulose. ATP + L-Ribulose <=> ADP + L-Ribulose 5-phosphate (R02439, EC 2.7.1.16). Catalysed by L-ribulokinase: H7846_11270.
- Propanoate <=> Propanoyl-CoA. ATP + Propanoate + CoA <=> AMP + Diphosphate + Propanoyl-CoA (R00925, EC 6.2.1.1). Catalysed by acetyl-CoA synthetase: acs.
- Propanoate <=> Propanoyl phosphate. ATP + Propanoate <=> ADP + Propanoyl phosphate (R01353, EC 2.7.2.1). Catalysed by acetate kinase: H7846_16215.
- D-Tagatose 6-phosphate <=> D-Tagatose 1,6-bisphosphate. D-Tagatose 6-phosphate + ATP <=> D-Tagatose 1,6-bisphosphate + ADP (R03236, EC 2.7.1.11). Catalysed by ATP-dependent phosphofructokinase / diphosphate-dependent phosphofructokinase: H7846_10970.
- D-Tagatose 1,6-bisphosphate <=> D-Glyceraldehyde 3-phosphate. D-Tagatose 1,6-bisphosphate <=> Glycerone phosphate + D-Glyceraldehyde 3-phosphate (R01069, EC 4.1.2.40). Catalysed by tagatose 1,6-diphosphate aldolase: H7846_14120; D-tagatose-1,6-bisphosphate aldolase subunit GatZ/KbaZ: H7846_00410.
- myo-Inositol 4-phosphate <=> myo-Inositol. myo-Inositol 4-phosphate + H2O <=> myo-Inositol + Orthophosphate (R01186, EC 3.1.3.25). Catalysed by myo-inositol-1(or 4)-monophosphatase: H7846_13825.
- Agmatine <=> N-Carbamoylputrescine. Agmatine + H2O <=> N-Carbamoylputrescine + Ammonia (R01416, EC 3.5.3.12). Catalysed by agmatine deiminase: H7846_12825.
- N-Carbamoylputrescine <=> Putrescine. N-Carbamoylputrescine + H2O <=> Putrescine + CO2 + Ammonia (R01152, EC 3.5.1.53). Catalysed by N-carbamoylputrescine amidase: H7846_08505.
- 3,4-Dihydroxymandelaldehyde <=> 3,4-Dihydroxyphenylethyleneglycol. 3,4-Dihydroxyphenylethyleneglycol + NAD+ <=> 3,4-Dihydroxymandelaldehyde + NADH + H+ (R04880, EC 1.1.1.1). Catalysed by alcohol dehydrogenase, propanol-preferring: H7846_17820.
- Creatinine <=> Creatine. Creatinine + H2O <=> Creatine (R01884, EC 3.5.2.10). Catalysed by creatinine amidohydrolase: H7846_00185.
- L-Glutamate 5-semialdehyde <=> L-Glutamate. L-Glutamate 5-semialdehyde + NAD+ + H2O <=> L-Glutamate + NADH + H+ (R00245, EC 1.2.1.88). Catalysed by 1-pyrroline-5-carboxylate dehydrogenase: pruA.
- Arabinan <=> L-Arabinose. Arabinan + H2O <=> Arabinan + L-Arabinose (R01762, EC 3.2.1.55). Catalysed by alpha-L-arabinofuranosidase: H7846_01550.
- Raffinose <=> Sucrose. Raffinose + H2O <=> D-Galactose + Sucrose (R01103, EC 3.2.1.22). Catalysed by alpha-galactosidase: H7846_05585, H7846_13670.
- Melibiose <=> D-Glucose. Melibiose + H2O <=> D-Galactose + D-Glucose (R01101, EC 3.2.1.22). Catalysed by alpha-galactosidase: H7846_05585, H7846_13670.
- D-Gal alpha 1->6D-Gal alpha 1->6D-Glucose <=> D-Galactose. D-Gal alpha 1->6D-Gal alpha 1->6D-Glucose + H2O <=> D-Galactose + Melibiose (R05549, EC 3.2.1.22). Catalysed by alpha-galactosidase: H7846_05585, H7846_13670.
- Raffinose <=> Stachyose. Stachyose + H2O <=> Raffinose + D-Galactose (R03634, EC 3.2.1.22). Catalysed by alpha-galactosidase: H7846_05585, H7846_13670.
- sn-Glycerol 3-phosphate <=> Glycerone phosphate. sn-Glycerol 3-phosphate + NAD+ <=> Glycerone phosphate + NADH + H+ (R00842, EC 1.1.1.94). Catalysed by glycerol-3-phosphate dehydrogenase (NAD(P)+): H7846_15355.
- sn-Glycerol 3-phosphate <=> Glycerone phosphate. sn-Glycerol 3-phosphate + NADP+ <=> Glycerone phosphate + NADPH + H+ (R00844, EC 1.1.1.94). Catalysed by glycerol-3-phosphate dehydrogenase (NAD(P)+): H7846_15355.
- sn-Glycerol 3-phosphate <=> Glycerol. ATP + Glycerol <=> ADP + sn-Glycerol 3-phosphate (R00847, EC 2.7.1.30). Catalysed by glycerol kinase: glpK (H7846_03215).
- sn-Glycerol 3-phosphate <=> Glycerone phosphate. sn-Glycerol 3-phosphate + FAD <=> Glycerone phosphate + FADH2 (R00848, EC 1.1.5.3). Catalysed by glycerol-3-phosphate dehydrogenase: H7846_03220.
- sn-Glycerol 3-phosphate <=> 1-Acyl-sn-glycerol 3-phosphate. Acyl phosphate + sn-Glycerol 3-phosphate <=> 1-Acyl-sn-glycerol 3-phosphate + Orthophosphate (R12241, EC 2.3.1.275). Catalysed by acyl phosphate:glycerol-3-phosphate acyltransferase: plsY (H7846_15350).
- N-Acetyl-D-glucosamine 6-phosphate <=> N-Acetyl-D-mannosamine 6-phosphate (R02087, EC 5.1.3.9). Catalysed by N-acylglucosamine-6-phosphate 2-epimerase: H7846_06730.
- N-Acetyl-D-glucosamine 6-phosphate <=> N-Acetylmuramic acid 6-phosphate. (R)-Lactate + N-Acetyl-D-glucosamine 6-phosphate <=> N-Acetylmuramic acid 6-phosphate + H2O (R08555, EC 4.2.1.126). Catalysed by N-acetylmuramic acid 6-phosphate etherase: murQ (H7846_01120), murQ (H7846_13065).
- Lactosylceramide <=> Globotriaosylceramide. H2O + Globotriaosylceramide <=> D-Galactose + Lactosylceramide (R05961, EC 3.2.1.22). Catalysed by alpha-galactosidase: H7846_05585, H7846_13670.
- 5-Dehydro-4-deoxy-D-glucuronate <=> (4S)-4,6-Dihydroxy-2,5-dioxohexanoate (R04383, EC 5.3.1.17). Catalysed by 4-deoxy-L-threo-5-hexosulose-uronate ketol-isomerase: kduI (H7846_13255).
- 4-Deoxy-L-threo-hex-4-enopyranuronate <=> 5-Dehydro-4-deoxy-D-glucuronate (R13196, EC 4.2.99.25). Catalysed by unsaturated pyranuronate lyase: H7846_03410, H7846_12395.
- CDP-diacylglycerol <=> Phosphatidylglycerophosphate. CDP-diacylglycerol + sn-Glycerol 3-phosphate <=> CMP + Phosphatidylglycerophosphate (R01801, EC 2.7.8.5). Catalysed by CDP-diacylglycerol---glycerol-3-phosphate 3-phosphatidyltransferase: pgsA (H7846_16615).
- D-Glucose 6-phosphate <=> D-Glucose. ATP + D-Glucose <=> ADP + D-Glucose 6-phosphate (R00299, EC 2.7.1.2). Catalysed by glucokinase: glk.
- D-Glucose 6-phosphate <=> D-Fructose 6-phosphate (R00771, EC 5.3.1.9). Catalysed by glucose-6-phosphate isomerase: pgi.
- D-Glucose 6-phosphate <=> 1D-myo-Inositol 3-phosphate (R07324, EC 5.5.1.4). Catalysed by myo-inositol-1-phosphate synthase: H7846_10075.
- Glutathione <=> Cys-Gly. Glutathione + H2O <=> Cys-Gly + L-Glutamate (R00494, EC 3.4.19.13). Catalysed by gamma-glutamyltranspeptidase / glutathione hydrolase: ggt (H7846_02735), H7846_03810.
- Cys-Gly <=> Glycine + L-Cysteine. Cys-Gly + H2O <=> L-Cysteine + Glycine (R00899, EC 3.4.11.1). Catalysed by leucyl aminopeptidase: H7846_07950.
- Glutathione <=> (5-L-Glutamyl)-L-amino acid. Glutathione + L-Amino acid <=> Cys-Gly + (5-L-Glutamyl)-L-amino acid (R01262, EC 2.3.2.2). Catalysed by gamma-glutamyltranspeptidase / glutathione hydrolase: ggt, H7846_03810.
- R-S-Glutathione <=> R-S-Cysteinylglycine. R-S-Glutathione + H2O <=> R-S-Cysteinylglycine + L-Glutamate (R03916, EC 2.3.2.2). Catalysed by gamma-glutamyltranspeptidase / glutathione hydrolase: ggt, H7846_03810.
- R-S-Cysteinylglycine <=> S-Substituted L-cysteine. R-S-Cysteinylglycine + H2O <=> S-Substituted L-cysteine + Glycine (R04951, EC 3.4.11.1). Catalysed by leucyl aminopeptidase: H7846_07950.
- Glutathione disulfide <=> Glutathione. Hydrogen peroxide + 2 Glutathione <=> Glutathione disulfide + 2 H2O (R00274, EC 1.11.1.9). Catalysed by glutathione peroxidase: H7846_04870.
- L-Fuculose 1-phosphate <=> Glycerone phosphate. L-Fuculose 1-phosphate <=> Glycerone phosphate + (S)-Lactaldehyde (R02262, EC 4.1.2.17). Catalysed by L-fuculose-phosphate aldolase: H7846_14430.
- L-Fucono-1,5-lactone <=> L-Fuconate. L-Fucono-1,5-lactone + H2O <=> L-Fuconate (R10689, EC 3.1.1.120). Catalysed by L-fucono-1,5-lactonase: H7846_04775.
- 4-Hydroxy-2-oxoglutarate <=> Glyoxylate. 4-Hydroxy-2-oxoglutarate <=> Pyruvate + Glyoxylate (R00470, EC 4.1.3.42). Catalysed by 2-dehydro-3-deoxyphosphogluconate aldolase / (4S)-4-hydroxy-2-oxoglutarate aldolase: eda.
- L-Asparagine <=> L-Aspartate. L-Asparagine + H2O <=> L-Aspartate + Ammonia (R00485, EC 3.5.1.1). Catalysed by L-asparaginase / beta-aspartyl-peptidase: H7846_01690, H7846_08980.
- L-Asparagine <=> L-Aspartate. ATP + L-Aspartate + L-Glutamine + H2O <=> AMP + Diphosphate + L-Asparagine + L-Glutamate (R00578, EC 6.3.5.4). Catalysed by asparagine synthase (glutamine-hydrolysing): asnB (H7846_00670).
- ITP <=> IMP. ITP + H2O <=> IMP + Diphosphate (R00720, EC 3.6.1.66). Catalysed by XTP/dITP diphosphohydrolase: H7846_08570; nucleoside triphosphate diphosphatase: mazG.
- ITP <=> IDP. ATP + IDP <=> ADP + ITP (R00722, EC 2.7.4.6). Catalysed by nucleoside-diphosphate kinase: ndk.
- Ethanol <=> Acetaldehyde. Ethanol + NADP+ <=> Acetaldehyde + NADPH + H+ (R00746, EC 1.1.1.2). Catalysed by alcohol/geraniol dehydrogenase (NADP+): H7846_09975; alcohol dehydrogenase (NADP+): H7846_00815, H7846_16680.
- Ethanol <=> Acetaldehyde. Ethanol + NAD+ <=> Acetaldehyde + NADH + H+ (R00754, EC 1.1.1.1). Catalysed by alcohol dehydrogenase, propanol-preferring: H7846_17820.
- Mannitol <=> D-Fructose. Mannitol + NAD+ <=> D-Fructose + NADH + H+ (R00868, EC 1.1.1.67). Catalysed by mannitol 2-dehydrogenase: H7846_05175.
- D-Sorbitol <=> D-Fructose. D-Sorbitol + NAD+ <=> D-Fructose + NADH + H+ (R00875, EC 1.1.1.14). Catalysed by L-iditol 2-dehydrogenase: H7846_09530, H7846_10360.
- D-Ribose <=> D-Ribose 5-phosphate. ATP + D-Ribose <=> ADP + D-Ribose 5-phosphate (R01051, EC 2.7.1.15). Catalysed by ribokinase: H7846_04400, rbsK (H7846_11235).
- ADP-ribose <=> D-Ribose 5-phosphate. ADP-ribose + H2O <=> AMP + D-Ribose 5-phosphate (R01054, EC 3.6.1.13, 3.6.1.-). Catalysed by ADP-ribose diphosphatase: H7846_06520.
- Acyl-[acyl-carrier protein] <=> trans-2,3-Dehydroacyl-[acyl-carrier protein]. Acyl-[acyl-carrier protein] + NADP+ <=> trans-2,3-Dehydroacyl-[acyl-carrier protein] + NADPH + H+ (R01404, EC 1.3.1.10). Catalysed by enoyl-[acyl-carrier protein] reductase I: H7846_06550.
- 1,4-beta-D-Xylan <=> D-Xylose. D-Xylose + 1,4-beta-D-Xylan <=> 1,4-beta-D-Xylan + H2O (R01433, EC 3.2.1.37). Catalysed by xylan 1,4-beta-xylosidase: H7846_17255.
- D-Xylose <=> D-Xylonolactone. D-Xylose + NAD+ <=> D-Xylonolactone + NADH + H+ (R01429, EC 1.1.1.175). Catalysed by D-xylose 1-dehydrogenase: H7846_08195.
- D-Xylonate <=> 2-Dehydro-3-deoxy-D-xylonate. D-Xylonate <=> 2-Dehydro-3-deoxy-D-xylonate + H2O (R02429, EC 4.2.1.82). Catalysed by xylonate dehydratase: H7846_16905.
- 2-Dehydro-3-deoxy-D-xylonate <=> 2,5-Dioxopentanoate. 2-Dehydro-3-deoxy-D-xylonate <=> 2,5-Dioxopentanoate + H2O (R09186, EC 4.2.1.141). Catalysed by 2-dehydro-3-deoxy-D-arabinonate dehydratase: H7846_16910.
- D-Xylose <=> Xylitol. Xylitol + Oxygen <=> D-Xylose + Hydrogen peroxide (R07152, EC 1.1.3.41). Catalysed by alditol oxidase: H7846_14155.
- Cob(I)alamin <=> Cobamide coenzyme. ATP + Cob(I)alamin <=> Triphosphate + Cobamide coenzyme (R01492, EC 2.5.1.17). Catalysed by cob(I)alamin adenosyltransferase: cobO.
- Pyridoxal <=> Pyridoxine. Pyridoxine + NADP+ <=> Pyridoxal + NADPH + H+ (R01708, EC 1.1.1.65). Catalysed by pyridoxine 4-dehydrogenase: H7846_01315, H7846_03040.
- Pyridoxal <=> Pyridoxamine. Pyridoxamine + H2O + Oxygen <=> Pyridoxal + Ammonia + Hydrogen peroxide (R01710, EC 1.4.3.5). Catalysed by pyridoxamine 5'-phosphate oxidase: pdxH.
- Pyridoxal <=> Pyridoxine. Pyridoxine + Oxygen <=> Pyridoxal + Hydrogen peroxide (R01711, EC 1.4.3.5). Catalysed by pyridoxamine 5'-phosphate oxidase: pdxH.
- (R)-S-Lactoylglutathione <=> (R)-Lactate. (R)-S-Lactoylglutathione + H2O <=> Glutathione + (R)-Lactate (R01736, EC 3.1.2.6). Catalysed by hydroxyacylglutathione hydrolase: H7846_11265.
- Mannitol <=> D-Mannitol 1-phosphate. D-Mannitol 1-phosphate + H2O <=> Mannitol + Orthophosphate (R02167, EC 3.1.3.22). Catalysed by mannitol-1-/sugar-/sorbitol-6-phosphatase: H7846_04630.
- Nicotinamide-beta-riboside <=> Nicotinamide. Nicotinamide-beta-riboside + Orthophosphate <=> Nicotinamide + alpha-D-Ribose 1-phosphate (R02294, EC 2.4.2.1). Catalysed by purine-nucleoside phosphorylase: H7846_08740.
- Nicotinamide D-ribonucleotide <=> NAD+. NAD+ + H2O <=> AMP + Nicotinamide D-ribonucleotide (R00103, EC 3.6.1.9). Catalysed by nucleoside triphosphate diphosphatase: mazG.
- Nicotinamide D-ribonucleotide <=> NAD+. ATP + Nicotinamide D-ribonucleotide <=> Diphosphate + NAD+ (R00137, EC 2.7.7.18). Catalysed by nicotinate-nucleotide adenylyltransferase: nadD.
- L-Rhamnose <=> L-Rhamnulose (R02437, EC 5.3.1.14). Catalysed by L-rhamnose isomerase / sugar isomerase: H7846_13760.
- Deoxycytidine <=> Deoxyuridine. Deoxycytidine + H2O <=> Deoxyuridine + Ammonia (R02485, EC 3.5.4.5). Catalysed by cytidine deaminase: cdd.
- Deoxyuridine <=> dUMP. ATP + Deoxyuridine <=> ADP + dUMP (R02099, EC 2.7.1.21). Catalysed by thymidine kinase: H7846_03855.
- Deoxyuridine <=> Uracil. Deoxyuridine + Orthophosphate <=> Uracil + 2-Deoxy-D-ribose 1-phosphate (R02484, EC 2.4.2.2, 2.4.2.1). Catalysed by pyrimidine-nucleoside phosphorylase: H7846_08780; purine-nucleoside phosphorylase: H7846_08740.
- beta-D-Fructose 6-phosphate <=> alpha-D-Glucose 6-phosphate. alpha-D-Glucose 6-phosphate <=> beta-D-Fructose 6-phosphate (R02740, EC 5.3.1.9). Catalysed by glucose-6-phosphate isomerase: pgi.
- 2-Deoxy-D-ribose 5-phosphate <=> D-Glyceraldehyde 3-phosphate. 2-Deoxy-D-ribose 5-phosphate <=> D-Glyceraldehyde 3-phosphate + Acetaldehyde (R01066, EC 4.1.2.4). Catalysed by deoxyribose-phosphate aldolase: deoC (H7846_09680).
- 2-Deoxy-D-ribose 5-phosphate <=> Deoxyribose. 2-Deoxy-D-ribose 5-phosphate + ADP <=> Deoxyribose + ATP (R02750, EC 2.7.1.15). Catalysed by ribokinase: H7846_04400, rbsK.
- 3-Oxoacyl-[acyl-carrier protein] <=> (3R)-3-Hydroxyacyl-[acyl-carrier protein]. (3R)-3-Hydroxyacyl-[acyl-carrier protein] + NADP+ <=> 3-Oxoacyl-[acyl-carrier protein] + NADPH + H+ (R02767, EC 1.1.1.100). Catalysed by 3-oxoacyl-[acyl-carrier protein] reductase: H7846_16080, fabG, H7846_12310, H7846_15385, H7846_15390, H7846_16895.
- (3R)-3-Hydroxyacyl-[acyl-carrier protein] <=> trans-2,3-Dehydroacyl-[acyl-carrier protein]. (3R)-3-Hydroxyacyl-[acyl-carrier protein] <=> trans-2,3-Dehydroacyl-[acyl-carrier protein] + H2O (R10208, EC 4.2.1.59). Catalysed by 3-hydroxyacyl-[acyl-carrier-protein] dehydratase: fabZ.
- UDP-N-acetylmuramoyl-L-alanine <=> UDP-N-acetylmuramoyl-L-alanyl-D-glutamate. ATP + UDP-N-acetylmuramoyl-L-alanine + D-Glutamate <=> ADP + Orthophosphate + UDP-N-acetylmuramoyl-L-alanyl-D-glutamate (R02783, EC 6.3.2.9). Catalysed by UDP-N-acetylmuramoylalanine--D-glutamate ligase: H7846_06090.
- UDPMurNAc(oyl-L-Ala-D-gamma-Glu-L-Lys-D-Ala-D-Ala) <=> MurAc(oyl-L-Ala-D-gamma-Glu-L-Lys-D-Ala-D-Ala)-diphospho-undecaprenol. UDPMurNAc(oyl-L-Ala-D-gamma-Glu-L-Lys-D-Ala-D-Ala) + di-trans,poly-cis-Undecaprenyl phosphate <=> UMP + MurAc(oyl-L-Ala-D-gamma-Glu-L-Lys-D-Ala-D-Ala)-diphospho-undecaprenol (R05629, EC 2.7.8.13). Catalysed by phospho-N-acetylmuramoyl-pentapeptide-transferase: H7846_06085.
- MurAc(oyl-L-Ala-D-gamma-Glu-L-Lys-D-Ala-D-Ala)-diphospho-undecaprenol <=> Undecaprenyl-diphospho-N-acetylmuramoyl-(N-acetylglucosamine)-L-alanyl-gamma-D-glutamyl-L-lysyl-D-alanyl-D-alanine. MurAc(oyl-L-Ala-D-gamma-Glu-L-Lys-D-Ala-D-Ala)-diphospho-undecaprenol + UDP-N-acetyl-alpha-D-glucosamine <=> Undecaprenyl-diphospho-N-acetylmuramoyl-(N-acetylglucosamine)-L-alanyl-gamma-D-glutamyl-L-lysyl-D-alanyl-D-alanine + UDP (R05662, EC 2.4.1.227). Catalysed by UDP-N-acetylglucosamine--N-acetylmuramyl-(pentapeptide) pyrophosphoryl-undecaprenol N-acetylglucosamine transferase: murG.
- XTP <=> Xanthosine 5'-phosphate. XTP + H2O <=> Xanthosine 5'-phosphate + Diphosphate (R02720, EC 3.6.1.66). Catalysed by XTP/dITP diphosphohydrolase: H7846_08570.
- Pantetheine <=> Pantetheine 4'-phosphate. ATP + Pantetheine <=> ADP + Pantetheine 4'-phosphate (R02971, EC 2.7.1.33). Catalysed by type I pantothenate kinase: H7846_07490.
- UDP-N-acetylmuramoyl-L-alanine <=> UDP-N-acetylmuramate. ATP + UDP-N-acetylmuramate + L-Alanine <=> ADP + Orthophosphate + UDP-N-acetylmuramoyl-L-alanine (R03193, EC 6.3.2.8). Catalysed by UDP-N-acetylmuramate--alanine ligase: H7846_06180.
- 2',3'-Cyclic AMP <=> 3'-AMP. 2',3'-Cyclic AMP + H2O <=> 3'-AMP (R03537, EC 3.1.4.16). Catalysed by 2',3'-cyclic-nucleotide 2'-phosphodiesterase: H7846_11860.
- 2',3'-Cyclic UMP <=> 3'-UMP. 2',3'-Cyclic UMP + H2O <=> 3'-UMP (R03538, EC 3.1.4.16). Catalysed by 2',3'-cyclic-nucleotide 2'-phosphodiesterase: H7846_11860.
- Carbamate <=> Carbamoyl phosphate. ATP + Carbamate <=> ADP + Carbamoyl phosphate (R01395, EC 6.3.5.5). Catalysed by carbamoyl-phosphate synthase large subunit: carB; carbamoyl-phosphate synthase small subunit: carA.
- 2-Dehydro-3-deoxy-L-fuconate <=> L-Fuconate. L-Fuconate <=> 2-Dehydro-3-deoxy-L-fuconate + H2O (R03688, EC 4.2.1.68). Catalysed by L-fuconate dehydratase: H7846_08080, H7846_09360.
- Glutaminyl-tRNA <=> L-Glutamyl-tRNA(Gln). Glutaminyl-tRNA + L-Glutamate + Orthophosphate + ADP <=> L-Glutamyl-tRNA(Gln) + L-Glutamine + ATP + H2O (R03905, EC 6.3.5.7). Catalysed by aspartyl-tRNA(Asn)/glutamyl-tRNA(Gln) amidotransferase subunit A: gatA (H7846_02230); aspartyl-tRNA(Asn)/glutamyl-tRNA(Gln) amidotransferase subunit B: gatB (H7846_17700); aspartyl-tRNA(Asn)/glutamyl-tRNA(Gln) amidotransferase subunit C: gatC (H7846_02225).
- 2',3'-Cyclic CMP <=> 3'-CMP. 2',3'-Cyclic CMP + H2O <=> 3'-CMP (R03929, EC 3.1.4.16). Catalysed by 2',3'-cyclic-nucleotide 2'-phosphodiesterase: H7846_11860.
- alpha-D-Galactosyl-(1->4)-beta-D-galactosyl-(1->4)-beta-D-glucosyl-(1<->1)-ceramide <=> Lactosylceramide. alpha-D-Galactosyl-(1->4)-beta-D-galactosyl-(1->4)-beta-D-glucosyl-(1<->1)-ceramide + H2O <=> D-Galactose + Lactosylceramide (R03618, EC 3.2.1.22). Catalysed by alpha-galactosidase: H7846_05585, H7846_13670.
- O-1-Alk-1-enyl-2-acyl-sn-glycero-3-phosphoethanolamine <=> 1-Alkenyl-2-acylglycerol. O-1-Alk-1-enyl-2-acyl-sn-glycero-3-phosphoethanolamine + H2O <=> 1-Alkenyl-2-acylglycerol + Ethanolamine phosphate (R07381, EC 3.1.4.3). Catalysed by phospholipase C: H7846_03260.
- 5-Hydroxykynurenamine <=> 5-Hydroxykynurenine. 5-Hydroxykynurenamine + CO2 <=> 5-Hydroxykynurenine (R04909, EC 4.1.1.28). Catalysed by aromatic-L-amino-acid/L-tryptophan decarboxylase: H7846_15225.
- Se-Methyl-L-selenocysteine <=> Methaneselenol. Se-Methyl-L-selenocysteine + H2O <=> Pyruvate + Ammonia + Methaneselenol (R09366, EC 4.4.1.1). Catalysed by cystathionine gamma-lyase: H7846_14375.
- Selenohomocysteine <=> L-Selenomethionine. Selenohomocysteine + 5-Methyltetrahydropteroyltri-L-glutamate <=> L-Selenomethionine + Tetrahydropteroyltri-L-glutamate (R09365, EC 2.1.1.13, 2.1.1.14). Catalysed by 5-methyltetrahydrofolate--homocysteine methyltransferase: metH; 5-methyltetrahydropteroyltriglutamate--homocysteine methyltransferase: metE; methionine synthase / methylenetetrahydrofolate reductase (NADH): H7846_13885.
- L-Selenomethionine <=> Methaneselenol. L-Selenomethionine + H2O <=> Methaneselenol + Ammonia + 2-Oxobutanoate (R04770, EC 4.4.1.1). Catalysed by cystathionine gamma-lyase: H7846_14375.
- L-Selenomethionine <=> Selenomethionyl-tRNA(Met). ATP + L-Selenomethionine + tRNA(Met) <=> AMP + Diphosphate + Selenomethionyl-tRNA(Met) (R04773, EC 6.1.1.10). Catalysed by methionyl-tRNA synthetase: metG (H7846_07620).
- 2',3'-Cyclic GMP <=> Guanosine 3'-phosphate. 2',3'-Cyclic GMP + H2O <=> Guanosine 3'-phosphate (R05135, EC 3.1.4.16). Catalysed by 2',3'-cyclic-nucleotide 2'-phosphodiesterase: H7846_11860.
- Ethanol <=> Acetaldehyde. Ethanol + 2 Ferricytochrome c <=> 2 Ferrocytochrome c + Acetaldehyde + 2 H+ (R05198, EC 1.1.2.8). Catalysed by alcohol dehydrogenase (cytochrome c): H7846_13420, H7846_17140, H7846_17640.
- trans-3-Chloroallyl aldehyde <=> trans-3-Chloro-2-propene-1-ol. trans-3-Chloro-2-propene-1-ol + NAD+ <=> trans-3-Chloroallyl aldehyde + NADH + H+ (R05233, EC 1.1.1.1). Catalysed by alcohol dehydrogenase, propanol-preferring: H7846_17820.
- cis-3-Chloroallyl aldehyde <=> cis-3-Chloro-2-propene-1-ol. cis-3-Chloro-2-propene-1-ol + NAD+ <=> cis-3-Chloroallyl aldehyde + NADH + H+ (R05234, EC 1.1.1.1). Catalysed by alcohol dehydrogenase, propanol-preferring: H7846_17820.
- Chloroacetaldehyde <=> 2-Chloroethanol. 2-Chloroethanol + 2 Ferricytochrome c <=> Chloroacetaldehyde + 2 Ferrocytochrome c + 2 H+ (R05285, EC 1.1.2.8). Catalysed by alcohol dehydrogenase (cytochrome c): H7846_13420, H7846_17140, H7846_17640.
- 4-Chlorocatechol <=> 5-Chloro-2-hydroxymuconic semialdehyde. 4-Chlorocatechol + Oxygen <=> 5-Chloro-2-hydroxymuconic semialdehyde (R05406, EC 1.13.11.2). Catalysed by catechol 2,3-dioxygenase: H7846_06240.
- D-Galactarate <=> 5-Dehydro-4-deoxy-D-glucarate. D-Galactarate <=> 5-Dehydro-4-deoxy-D-glucarate + H2O (R05608, EC 4.2.1.42). Catalysed by galactarate dehydratase: garD (H7846_04410).
- L-Allothreonine <=> Glycine. L-Allothreonine <=> Glycine + Acetaldehyde (R06171, EC 4.1.2.48). Catalysed by threonine aldolase: H7846_10795.
- Linamarin <=> Acetone cyanohydrin. Linamarin + H2O <=> Acetone cyanohydrin + beta-D-Glucose (R10040, EC 3.2.1.21). Catalysed by beta-glucosidase: H7846_11150.
- L-Allothreonine <=> L-2-Amino-3-oxobutanoic acid. L-Allothreonine + NADP+ <=> L-2-Amino-3-oxobutanoic acid + NADPH + H+ (R10851, EC 1.1.1.381). Catalysed by 3-hydroxy acid dehydrogenase / malonic semialdehyde reductase: H7846_16565.
- (S)-2-Aminobutanoate <=> 2-Oxobutanoate. (S)-2-Aminobutanoate + 2-Oxoglutarate <=> 2-Oxobutanoate + L-Glutamate (R10991, EC 2.6.1.42). Catalysed by branched-chain amino acid aminotransferase: H7846_03740.
- Acyl-[acyl-carrier protein] <=> Acyl phosphate. Acyl-[acyl-carrier protein] + Orthophosphate <=> Acyl phosphate + Acyl-carrier protein (R12240, EC 2.3.1.274). Catalysed by phosphate acyltransferase: plsX (H7846_17060).
- Daidzin <=> Daidzein. Daidzin + H2O <=> Daidzein + beta-D-Glucose (R13051, EC 3.2.1.21). Catalysed by beta-glucosidase: H7846_11150.
- Acyl-[acyl-carrier protein] + Malonyl-[acyl-carrier protein] <=> 3-Oxoacyl-[acyl-carrier protein] + CO2 + Acyl-carrier protein (R02768, EC 2.3.1.179). Catalysed by 3-oxoacyl-[acyl-carrier-protein] synthase II: fabF.

## Other genes on the map
- atpB (H7846_11830): F0F1 ATP synthase subunit [K02108]
- H7846_13520: hypothetical protein [K02109]
- H7846_13505: F0F1 ATP synthase subunit alpha [K02111; EC 7.1.2.2, 7.2.2.1]
- atpD (H7846_13495): F0F1 ATP synthase subunit beta [K02112; EC 7.1.2.2, 7.2.2.1]
- atpC (H7846_13490): ATP synthase F1 subunit epsilon [K02114]
- H7846_13500: F0F1 ATP synthase subunit gamma [K02115]
- ctaD (H7846_01855): cytochrome c oxidase subunit I [K02274; EC 7.1.1.9]
- ctaD (H7846_05080): cytochrome c oxidase subunit I [K02274; EC 7.1.1.9]
- coxB (H7846_01850): cytochrome c oxidase subunit II [K02275; EC 7.1.1.9]
- H7846_01860: cytochrome c oxidase subunit 3 family protein [K02276; EC 7.1.1.9]
- H7846_10670: cytochrome c oxidase subunit 3 [K02276; EC 7.1.1.9]
- fucU (H7846_11220): L-fucose mutarotase [K02431; EC 5.1.3.29]
- H7846_03315: glucosamine-6-phosphate deaminase [K02564; EC 3.5.99.6]
- H7846_12165: glucosamine-6-phosphate deaminase [K02564; EC 3.5.99.6]
- mtgA (H7846_01245): monofunctional biosynthetic peptidoglycan transglycosylase [K03814; EC 2.4.99.28]
- H7846_16950: NAD(P)/FAD-dependent oxidoreductase [K03885; EC 1.6.5.9]
- H7846_04650: PBP1A family penicillin-binding protein [K05366; EC 2.4.99.28, 3.4.16.4]

## Modules complete in this genome
- Valine/isoleucine biosynthesis, pyruvate => valine / 2-oxobutanoate => isoleucine (M00019)
- Ornithine biosynthesis, glutamate => ornithine (M00028)
- De novo purine biosynthesis, PRPP + glutamine => IMP (M00048)
- Adenine ribonucleotide biosynthesis, IMP => ADP,ATP (M00049)
- Guanine ribonucleotide biosynthesis, IMP => GDP,GTP (M00050)
- Pyrimidine ribonucleotide biosynthesis, UMP => UDP/UTP,CDP/CTP (M00052)
- Deoxyribonucleotide biosynthesis, ADP/GDP/CDP/UDP => dATP/dGTP/dCTP/dUTP (M00053)
- CMP-KDO biosynthesis, ribulose-5P => CMP-KDO (M00063)
- ADP-LDmanHep biosynthesis, sedoheptulose-7P => ADP-LDmanHep (M00064)
- NADH:quinone oxidoreductase, prokaryotes (M00144)
- Citrate cycle, first carbon oxidation, oxaloacetate => 2-oxoglutarate (M00010)
- Glycolysis, core module involving three-carbon compounds (M00002)
- Pentose phosphate pathway (Pentose phosphate cycle) (M00004)
- PRPP biosynthesis, ribose-5P => PRPP (M00005)
- Pentose phosphate pathway, oxidative phase, glucose-6P => ribulose-5P (M00006)
- NAD biosynthesis, aspartate => quinolinate => NAD (M00115)
- Pentose phosphate pathway, non-oxidative phase, fructose-6P => ribose-5P (M00007)
- Lysine biosynthesis, succinyl-DAP pathway, aspartate => lysine (M00016)
- Cytochrome c oxidase, prokaryotes (M00155)
- UDP-Glc biosynthesis, Glc => UDP-Glc (M00549)
- Glycine cleavage system (M00621)
- Galactose degradation, Leloir pathway, galactose => alpha-D-glucose-1P (M00632)
- UDP-Gal biosynthesis, Gal => UDP-Gal (M00554)
- Isoleucine biosynthesis, threonine => 2-oxobutanoate => isoleucine (M00570)
- Leucine biosynthesis, 2-oxoisovalerate => 2-oxoisocaproate (M00432)
- Fatty acid biosynthesis, initiation (M00082)
- Fatty acid biosynthesis, elongation (M00083)
- CAM (Crassulacean acid metabolism), dark (M00168)
- Pyruvate oxidation, pyruvate => acetyl-CoA (M00307)
- Phosphatidylethanolamine (PE) biosynthesis, PA => PS => PE (M00093)
- Arginine biosynthesis, ornithine => arginine (M00844)
- dTDP-L-Rha biosynthesis, Glc-1P => dTDP-L-Rha (M00793)
- Glycogen biosynthesis, glucose-1P => glycogen/starch (M00854)
- Lipoic acid biosynthesis, plants and bacteria, octanoyl-ACP => dihydrolipoyl-E2/H (M00881)
- Proline degradation, proline => glutamate (M00970)
- Proline metabolism (M00972)
- UDP-GlcNAc biosynthesis, prokaryotes, Fru-6P => UDP-GlcNAc (M00909)
- Pyridoxal phosphate biosynthesis, R5P + glyceraldehyde-3P + glutamine => pyridoxal-P (M00916)
- UDP-MurNAc biosynthesis, Fru-6P => UDP-MurNAc (M00995)
- GDP-L-Fuc biosynthesis, GDP-Man => GDP-L-Fuc (M01016)
- PreQ1 biosynthesis, GTP => 7-Aminomethyl-7-deazaguanine (M00988)
- Ornithine-ammonia cycle (M00978)
